One subsystem of Path2Models BMID000000142160, a genome-scale metabolic model of Clostridium difficile BI1: 4 reactions and 8 genes.
The model assigns no subsystems; reactions are grouped by the KEGG pathway of their KEGG reaction, so a group may be only a fragment of its pathway. Arrows are two-way because the pipeline did not curate directions.

reaction | equation | compartment | EC | gene rule | PMID
L-glutamate:NAD+ oxidoreductase (deaminating) | H2O + NAD(+) + L-glutamate <-> H(+) + NADH(2-) + NH4(+) + 2-oxoglutarate | intracellular | 1.4.1.2, 1.4.1.3, 1.4.1.4 | CDBI1_00975 or CDBI1_00605 or CDBI1_06150 or CDBI1_07210 or CDBI1_13825 | -
acetyl-CoA:phosphate acetyltransferase | CoA + acetyl phosphate(2-) <-> acetyl-CoA(4-) + phosphate | intracellular | 2.3.1.8 | CDBI1_13055 | -
(5-L-glutamyl)-peptide:taurine 5-glutamyltransferase | taurine + (5-L-Glutamyl)-peptide <-> a peptide + 5-Glutamyl-taurine | intracellular | 2.3.2.2 | CDBI1_07195 | -
ATP:acetate phosphotransferase | acetyl phosphate(2-) + ADP <-> acetate + ATP | intracellular | 2.7.2.1, 2.7.2.15 | CDBI1_05280 | -

Genes: CDBI1_00975, CDBI1_00605, CDBI1_06150, CDBI1_07210, CDBI1_13825, CDBI1_13055, CDBI1_07195, CDBI1_05280

Subsystem: Taurine and hypotaurine metabolism